Toluene degradation in Denitrovibrio acetiphilus (strain DSM 12809 / N2460)
Subsystem of Path2Models BMID000000141457, a genome-scale metabolic model of Denitrovibrio acetiphilus (strain DSM 12809 / N2460). It holds 1 reaction and 3 genes.
The model assigns no subsystems; reactions are grouped by the KEGG pathway of their KEGG reaction, so a group may be only a fragment of its pathway. Arrows are two-way because the pipeline did not curate directions.

1. R05599 (MNXR16220_i), EC 4.2.1.-
   H2O + (E)-2-benzylidenesuccinyl-CoA(5-) <=> 2-carboxymethyl-3-hydroxyphenylpropionyl-CoA  (intracellular)
   Genes: MetaCyc_GHC2_2583_MONOMER or MetaCyc_GHC2_2981_MONOMER or MetaCyc_GHC2_2982_MONOMER